One subsystem of Path2Models BMID000000141386, a genome-scale metabolic model of Sulfolobus tokodaii (strain DSM 16993 / JCM 10545 / NBRC 100140 / 7): 6 reactions and 5 genes.
The model assigns no subsystems; reactions are grouped by the KEGG pathway of their KEGG reaction, so a group may be only a fragment of its pathway. Arrows are two-way because the pipeline did not curate directions.

1. S-adenosylmethioninamine:spermidine 3-aminopropyltransferase, EC 2.5.1.16, 2.5.1.22
   H(+) + 5'-S-methyl-5'-thioadenosine + spermine(4+) <-> spermidine(3+) + S-adenosylmethioninaminium  (intracellular)
   Genes: speE
   KEGG R02869

2. 3-Hydroxypropionyl-CoA hydro-lyase, EC 4.2.1.116, 4.2.1.17
   H2O + acryloyl-CoA(4-) <-> 3-hydroxypropanoyl-CoA(4-)  (intracellular)
   Genes: STK_RS08470
   KEGG R03045

3. 3-Oxopropanoate:NAD+ oxidoreductase (decarboxylating, CoA-acetylating), EC 1.2.1.-, 1.2.1.18, 1.2.1.27
   CoA + 3-oxopropanoate + NAD(+) <-> NADH(2-) + CO(2) + acetyl-CoA(4-)  (intracellular)
   Genes: STK_RS06175
   KEGG R00705

4. 3-Oxopropanoate:NADP+ oxidoreductase (decarboxylating, CoA-acetylating), EC 1.2.1.-, 1.2.1.18
   CO(2) + acetyl-CoA(4-) + NADPH <-> CoA + 3-oxopropanoate + NADP(+)  (intracellular)
   Genes: STK_RS06175
   KEGG R00706

5. beta-alanine:2-oxoglutarate aminotransferase, EC 2.6.1.19, 2.6.1.55
   3-oxopropanoate + L-glutamate <-> beta-alanine zwitterion + 2-oxoglutarate  (intracellular)
   Genes: STK_RS06165 or STK_RS04090
   KEGG R00908

6. L-Alanine:3-oxopropanoate aminotransferase, EC 2.6.1.18
   3-oxopropanoate + L-alanine zwitterion <-> beta-alanine zwitterion + pyruvate  (intracellular)
   Genes: STK_RS04090 or STK_RS06165
   KEGG R00907

Genes: speE, STK_RS06175, STK_RS06165, STK_RS04090, STK_RS08470

Subsystem: beta-Alanine metabolism